AGORA2 Staphylococcus aureus HI022, a genome-scale metabolic model of Staphylococcus aureus HI022: subsystems with one or two reactions

Polycyclic aromatic hydrocarbon degradation
- 1-Hydroxy-2-naphthoate + 2 proton + Nicotinamide adenine dinucleotide - reduced + O2 → 1,2-Naphthalenediol + Carbon dioxide + Water + Nicotinamide adenine dinucleotide in the cytosol. Salicylate hydroxylase (EC 1.14.13.1), encoded by SW3_RS15305.
- proton + Nicotinamide adenine dinucleotide - reduced + O2 + Salicylic acid, o-Hydroxybenzoic acid → Catechol + Carbon dioxide + Water + Nicotinamide adenine dinucleotide in the cytosol. salicylate,NADH:oxygen oxidoreductase (1-hydroxylating, decarboxylating) (EC 1.14.13.1), encoded by SW3_RS15305.

Benzoate degradation
- 2-Hydroxymuconate ⇌ 4-Oxalocrotonate in the cytosol. 4-oxalocrotonate tautomerase (EC 5.3.2.6), encoded by SW3_RS10295.

Aminobenzoate degradation
- 4-nitrophenyl phosphate(2-) + Water → proton + hydrogenphosphate + 4-Hydroxynitrobenzene, p-Nitrophenol in the cytosol. 4-Nitrophenyl phosphate phosphohydrolase (EC 3.1.3.1, 3.1.3.2, 3.1.3.41), encoded by SW3_RS16885.
- Benzamide + Water → benzoate + Ammonium in the cytosol. Acylamide aminohydrolase (EC 3.5.1.4), encoded by SW3_RS13930.

Methane metabolism
- formaldehyde + D-ribulose 5-phosphate(2-) ⇌ D-arabino-6-Phospho-hex-3-ulose in the cytosol. D-arabino-3-Hexulose 6-phosphate formaldehyde-lyase (EC 4.1.2.43), encoded by SW3_RS06620.
- D-arabino-6-Phospho-hex-3-ulose ⇌ D-Fructose 6-phosphate in the cytosol. 6-phospho-3-hexuloisomerase (EC 5.3.1.27), encoded by SW3_RS06625.

Oxidative phosphorylation
- 4 proton [cytosol] + 0.5 O2 [cytosol] + Ubiquinol-8 [cytosol] → Water [cytosol] + 4 proton [extracellular space] + Ubiquinone-8 [cytosol]. Cytochrome Cbb3 oxidase (Ubiquinol) (EC 1.10.3.10), encoded by 1156999.3.939_10.peg or 1156999.3.940_9.peg or 1156999.3.941_11.peg or 1156999.3.942_12.peg.
- Water + Diphosphate → proton + 2 hydrogenphosphate in the cytosol. Inorganic Diphosphatase (EC 3.6.1.1), encoded by SW3_RS13465.

tRNA Charging
- L-Glutamyl-tRNA(Glu) + proton + Nicotinamide adenine dinucleotide phosphate - reduced → L-Glutamate 1-semialdehyde + Nicotinamide adenine dinucleotide phosphate + tRNA (Glu) in the cytosol. glutamyl-tRNA reductase (EC 1.2.1.70), encoded by SW3_RS12060.
- ATP + L-glutamate + tRNA (Glu) → AMP + L-Glutamyl-tRNA(Glu) + Diphosphate in the cytosol. Glutamyl-tRNA synthetase (EC 6.1.1.17), encoded by SW3_RS06410.

Miscellaneous
- Carbon dioxide + Water ⇌ proton + Bicarbonate in the cytosol. Carboxylic Acid Dissociation (EC 4.2.1.1), no gene assigned.

Selenoamino acid metabolism
- Water + selenomethionine ⇌ 2-Oxobutanoate + Methaneselenol + Ammonium in the cytosol. Cystathionine Gamma-Lyase (EC 4.4.1.1), encoded by 1156999.3.394.peg.

Biosynthesis of siderophore group nonribosomal peptides
- Water + Isochorismate → 2,3-Dihydro-2,3-dihydroxybenzoate + Pyruvate in the cytosol. isochorismatase (EC 3.3.2.1), encoded by SW3_RS16975.

Nitrogen metabolism
- Nicotinamide adenine dinucleotide - reduced + 2 Nitric oxide + 2 O2 → proton + Nicotinamide adenine dinucleotide + 2 Nitrate in the cytosol. nitric oxide dioxygenase (EC 1.14.12.17), encoded by 1156999.3.188_87.peg.
- Nicotinamide adenine dinucleotide phosphate - reduced + 2 Nitric oxide + 2 O2 → proton + Nicotinamide adenine dinucleotide phosphate + 2 Nitrate in the cytosol. nitric oxide dioxygenase (EC 1.14.12.17), encoded by 1156999.3.188_87.peg.

Lipoate metabolism
- ATP + Lipoate ⇌ lipoyl-AMP(1-) + Diphosphate in the cytosol. RE1944 (EC 2.3.1.65), encoded by SW3_RS05460 or SW3_RS08610.

Sulfur metabolism
- 5 proton + 3 Nicotinamide adenine dinucleotide phosphate - reduced + Sulfite → 3 Water + Hydrogen sulfide + 3 Nicotinamide adenine dinucleotide phosphate in the cytosol. sulfite reductase (NADPH2) (EC 1.8.1.2), encoded by 1156999.3.2549_15.peg.
- proton + Nicotinamide adenine dinucleotide phosphate - reduced + Oxidized thioredoxin ⇌ Nicotinamide adenine dinucleotide phosphate + Reduced thioredoxin in the cytosol. Thioredoxin reductase (EC 1.8.1.9), encoded by SW3_RS07690 or SW3_RS10865 or SW3_RS15645.

Others
- Water + Peptide-L-methionine + Oxidized thioredoxin ⇌ Peptide-L-methionine (R)-S-oxide + Reduced thioredoxin in the cytosol. Peptide-methionine thioredoxin-disulfide S-oxidoreductase, encoded by SW3_RS10600.